A KEGG organism pathway
Organism: Achromobacter sp. E1 (Prokaryotes > Bacteria > Betaproteobacteria > Achromobacter)
The steps and any description are KEGG's general ones. This genome's genes are matched to them by orthology.
Only part of this genome's gene assignments is listed here.

Genes:
* metH (V6V88_02265): 5-methyltetrahydrofolate--homocysteine methyltransferase [K00548; EC 2.1.1.13]

This pathway is Cobalamin transport and metabolism - Achromobacter sp. E1.
KEGG pathway achm04980
Class: Organismal Systems > Digestive system
